Path2Models BMID000000141429: Taurine and hypotaurine metabolism
Organism: Lactobacillus reuteri (strain DSM 20016)
2 reactions and 6 genes.
The model assigns no subsystems; reactions are grouped by the KEGG pathway of their KEGG reaction, so a group may be only a fragment of its pathway. Arrows are two-way because the pipeline did not curate directions.

1. acetyl-CoA:phosphate acetyltransferase (MNXR4502_i), EC 2.3.1.8
   CoA + acetyl phosphate(2-) ⇌ acetyl-CoA(4-) + phosphate  (intracellular)
   Genes: Lreu_0398 or MetaCyc_GC7Y_413_MONOMER

2. ATP:acetate phosphotransferase (MNXR390_i), EC 2.7.2.1, 2.7.2.15
   acetyl phosphate(2-) + ADP ⇌ acetate + ATP  (intracellular)
   Genes: Lreu_0560 or Lreu_1733 or MetaCyc_GC7Y_578_MONOMER or MetaCyc_GC7Y_1816_MONOMER

Genes: Lreu_0398, MetaCyc_GC7Y_413_MONOMER, Lreu_0560, Lreu_1733, MetaCyc_GC7Y_578_MONOMER, MetaCyc_GC7Y_1816_MONOMER